output_pathwaytools_ec042 (PaulineGHG/aucomana): pyrimidine deoxyribonucleotides de novo biosynthesis IV
Organism: an organism or community that the file does not name
3 reactions and 6 genes.

1. ribonucleoside-diphosphate reductase 1
   CDP + a reduced thioredoxin => dCDP + an oxidized thioredoxin + H2O  (cytosol)
   Genes: (EC042_2475) or (EC042_2874) or (EC042_2474) or (EC042_2873)

2. thymidylate synthase
   a 5,10-methylenetetrahydrofolate + dUMP => dTMP + a 7,8-dihydrofolate  (cytosol)
   Genes: EC042_3024

3. Thymidylate kinase
   ATP + dTMP => ADP + dTDP  (cytosol)
   Genes: EC042_1168

Genes: EC042_2475, EC042_2874, EC042_2474, EC042_2873, EC042_1168, EC042_3024